Alanine and Aspartate Metabolism in Clostridium paraputrificum AGR2156
Subsystem of EMBL GEMs Clostridium paraputrificum AGR2156, a genome-scale metabolic model of Clostridium paraputrificum AGR2156. It holds 7 reactions and 10 genes.
The model file names no subsystems; reactions are grouped by the subsystem or pathway that their identifiers have in BiGG, VMH, KEGG or MetaCyc, so a group may be only a fragment of its pathway.

1. Alanine racemase, EC 5.1.1.1
   L-Alanine <-> D-Alanine  (cytosol)
   Genes: alr [WP_027098305_1]

2. L-alanine transaminase, EC 2.6.1.2
   2-Oxoglutarate + L-Alanine <-> L-Glutamate + Pyruvate  (cytosol)
   Genes: G594_RS0114955 [WP_027099294_1]

3. Aspartate transaminase, EC 2.6.1.1
   2-Oxoglutarate + L-Aspartate <-> L-Glutamate + Oxaloacetate  (cytosol)
   Genes: G594_RS0106810 [WP_027097897_1] or G594_RS0116095 [WP_027099478_1] or G594_RS0111120 [WP_051195983_1]

4. E L-alanine-alpha-keto acid aminotransferase, EC 2.6.1.12
   L-Alanine + Oxaloacetate <-> L-Aspartate + Pyruvate  (cytosol)
   Genes: G594_RS0105040 [WP_027097583_1]

5. Asparagine synthetase, EC 6.3.1.1
   L-Aspartate + ATP + Ammonium -> AMP + L-Asparagine + H+ + Diphosphate  (cytosol)
   Genes: asnA [WP_027098151_1]

6. L-asparaginase, EC 3.5.1.38
   L-Asparagine + H2O -> L-Aspartate + Ammonium  (cytosol)
   Genes: G594_RS0104500 [WP_027097479_1] or G594_RS0109985 [WP_027098454_1]

7. L-aspartase, EC 4.3.1.1
   L-Aspartate -> Fumarate + Ammonium  (cytosol)
   Genes: G594_RS0109975 [WP_027098453_1]

Genes: alr, G594_RS0114955, G594_RS0104500, G594_RS0109985, asnA, G594_RS0109975, G594_RS0106810, G594_RS0116095, G594_RS0111120, G594_RS0105040